One subsystem of AGORA2 Bifidobacterium longum DJO10A, a genome-scale metabolic model of Bifidobacterium longum DJO10A, version 2.01: 7 reactions and 5 genes.

1. acyl-carrier protein synthase, EC 2.7.8.7
   apoprotein + CoA -> acyl carrier protein + H+ + adenosine 3,5-bismonophosphate(4-)  (cytosol)
   MetaNetX MNXR81542

2. 2 dehydropantoate 2 reductase, EC 1.1.1.169
   2-Dehydropantoate + H+ + NADPH <-> NADP+ + (R)-Pantoate  (cytosol)
   Genes: 6666666.58915.peg.1369 or 6666666.58915.peg.1371
   MetaNetX MNXR1788

3. Pantothenate Kinase, EC 2.7.1.33
   ATP + (R)-Pantothenate -> D-4-Phosphopantothenate + ADP + H+  (cytosol)
   Genes: 6666666.58915.peg.958
   Rhea 16376; KEGG R03018; MetaNetX MNXR103050

4. Phosphopantothenate-Cysteine Ligase, EC 6.3.2.-, 6.3.2.5
   D-4-Phosphopantothenate + ATP + L-cysteine -> N-((R)-4-Phosphopantothenoyl)-L-cysteine + AMP + H+ + Diphosphate  (cytosol)
   Rhea 25159; KEGG R04230; MetaNetX MNXR103120

5. Phosphopantothenoylcysteine Decarboxylase, EC 4.1.1.36
   N-((R)-4-Phosphopantothenoyl)-L-cysteine + H+ -> CO2 + Pantetheine 4-phosphate  (cytosol)
   Rhea 16796; KEGG R03269; MetaNetX MNXR103098

6. Phosphopantetheine Adenylyltransferase (Ec 2.7.7.3)
   ATP + H+ + Pantetheine 4-phosphate -> Dephospho-CoA + Diphosphate  (cytosol)
   Genes: 6666666.58915.peg.1078
   MetaNetX MNXR4514

7. Dephospho Coenzyme A Kinase, EC 2.7.1.24
   ATP + Dephospho-CoA -> ADP + CoA + H+  (cytosol)
   Genes: 6666666.58915.peg.779
   Rhea 18248; KEGG R00130; MetaNetX MNXR97762

Genes: 6666666.58915.peg.779, 6666666.58915.peg.1369, 6666666.58915.peg.1371, 6666666.58915.peg.958, 6666666.58915.peg.1078

Subsystem: CoA synthesis